blankName (saracardoso/Metabolic_Models): Acyl-CoA hydrolysis
Organism: Homo sapiens
62 reactions and 8 genes.

1. MAR00154, EC 3.1.2.2
   H2O + propanoyl-CoA -> CoA + H+ + propanoate  (cytosol)
   Genes: ACOT7 or ACOT2 or ACOT9 or BAAT or ACOT4 or ACOT1 or ACOT6
   Evidence: PMID 11013297, 11013297

2. MAR00189, EC 3.1.2.2
   H2O + lauroyl-CoA -> CoA + H+ + lauric acid  (cytosol)
   Genes: ACOT7 or ACOT2 or BAAT or ACOT4 or ACOT1 or ACOT6 Closed in the default model.

3. MAR00193, EC 3.1.2.2
   H2O + tridecanoyl-CoA -> CoA + H+ + tridecylic acid  (cytosol)
   Genes: ACOT7 or ACOT2 or BAAT or ACOT4 or ACOT1 or ACOT6 Closed in the default model.

4. MAR00197, EC 3.1.2.2
   H2O + myristoyl-CoA -> CoA + H+ + myristic acid  (cytosol)
   Genes: ACOT7 or ACOT2 or BAAT or ACOT4 or ACOT1 or ACOT6 Closed in the default model.

5. MAR00201, EC 3.1.2.2
   (9E)-tetradecenoyl-CoA + H2O -> (9E)-tetradecenoic acid + CoA + H+  (cytosol)
   Genes: ACOT7 or ACOT2 or BAAT or ACOT4 or ACOT1 or ACOT6 Closed in the default model.

6. MAR00206, EC 3.1.2.2
   (7Z)-tetradecenoyl-CoA + H2O -> (7Z)-tetradecenoic acid + CoA + H+  (cytosol)
   Genes: ACOT7 or ACOT2 or BAAT or ACOT4 or ACOT1 or ACOT6 Closed in the default model.

7. MAR00210, EC 3.1.2.2
   5-tetradecenoyl-CoA + H2O -> CoA + H+ + physeteric acid  (cytosol)
   Genes: ACOT7 or ACOT2 or BAAT or ACOT4 or ACOT1 or ACOT6 Closed in the default model.

8. MAR00214, EC 3.1.2.2
   H2O + pentadecanoyl-CoA -> CoA + H+ + pentadecylic acid  (cytosol)
   Genes: ACOT7 or ACOT2 or BAAT or ACOT4 or ACOT1 or ACOT6 Closed in the default model.

9. MAR00223, EC 3.1.2.2
   H2O + palmitoyl-CoA -> CoA + H+ + palmitate  (cytosol)
   Genes: ACOT7 or ACOT2 or BAAT or ACOT4 or ACOT1 or ACOT6 Closed in the default model.

10. MAR00230, EC 3.1.2.2
   H2O + palmitoleoyl-CoA -> CoA + H+ + palmitolate  (cytosol)
   Genes: ACOT7 or ACOT2 or BAAT or ACOT4 or ACOT1 or ACOT6 Closed in the default model.

11. MAR00234, EC 3.1.2.2
   7-hexadecenoyl-CoA + H2O -> 7-palmitoleic acid + CoA + H+  (cytosol)
   Genes: ACOT7 or ACOT2 or BAAT or ACOT4 or ACOT1 or ACOT6 Closed in the default model.

12. MAR00238, EC 3.1.2.2
   H2O + heptadecanoyl-CoA -> CoA + H+ + margaric acid  (cytosol)
   Genes: ACOT7 or ACOT2 or BAAT or ACOT4 or ACOT1 or ACOT6 Closed in the default model.

13. MAR00242, EC 3.1.2.2
   (10Z)-heptadecenoyl-CoA + H2O -> (10Z)-heptadecenoic acid + CoA + H+  (cytosol)
   Genes: ACOT7 or ACOT2 or BAAT or ACOT4 or ACOT1 or ACOT6 Closed in the default model.

14. MAR00246, EC 3.1.2.2
   9-heptadecenoyl-CoA + H2O -> 9-heptadecylenic acid + CoA + H+  (cytosol)
   Genes: ACOT7 or ACOT2 or BAAT or ACOT4 or ACOT1 or ACOT6 Closed in the default model.

15. MAR00250, EC 3.1.2.2
   H2O + stearoyl-CoA -> CoA + H+ + stearate  (cytosol)
   Genes: ACOT7 or ACOT2 or BAAT or ACOT4 or ACOT1 or ACOT6
   Evidence: PMID 10092594, 9153233, 16103133, 16940157, 16103133, 16940157, 10578051, 16103133, 16940157, 16103133, 16940157, 16103133, 16940157, 16940157 Closed in the default model.

16. MAR00256, EC 3.1.2.2
   (13Z)-octadecenoyl-CoA + H2O -> (13Z)-octadecenoic acid + CoA + H+  (cytosol)
   Genes: ACOT7 or ACOT2 or BAAT or ACOT4 or ACOT1 or ACOT6 Closed in the default model.

17. MAR00260, EC 3.1.2.2
   cis-vaccenoyl-CoA + H2O -> cis-vaccenic acid + CoA + H+  (cytosol)
   Genes: ACOT7 or ACOT2 or BAAT or ACOT4 or ACOT1 or ACOT6 Closed in the default model.

18. MAR00264, EC 3.1.2.2
   H2O + oleoyl-CoA -> CoA + H+ + oleate  (cytosol)
   Genes: ACOT7 or ACOT2 or BAAT or ACOT4 or ACOT1 or ACOT6 Closed in the default model.

19. MAR00268, EC 3.1.2.2
   (9E)-octadecenoyl-CoA + H2O -> CoA + elaidate + H+  (cytosol)
   Genes: ACOT7 or ACOT2 or BAAT or ACOT4 or ACOT1 or ACOT6 Closed in the default model.

20. MAR00272, EC 3.1.2.2
   (7Z)-octadecenoyl-CoA + H2O -> (7Z)-octadecenoic acid + CoA + H+  (cytosol)
   Genes: ACOT7 or ACOT2 or BAAT or ACOT4 or ACOT1 or ACOT6 Closed in the default model.

21. MAR00276, EC 3.1.2.2
   (6Z,9Z)-octadecadienoyl-CoA + H2O -> (6Z,9Z)-octadecadienoic acid + CoA + H+  (cytosol)
   Genes: ACOT7 or ACOT2 or BAAT or ACOT4 or ACOT1 or ACOT6 Closed in the default model.

22. MAR00280, EC 3.1.2.2
   H2O + nonadecanoyl-CoA -> CoA + H+ + nonadecylic acid  (cytosol)
   Genes: ACOT7 or ACOT2 or BAAT or ACOT4 or ACOT1 or ACOT6 Closed in the default model.

23. MAR00284, EC 3.1.2.2
   eicosanoyl-CoA + H2O -> CoA + eicosanoate + H+  (cytosol)
   Genes: ACOT7 or ACOT2 or BAAT or ACOT4 or ACOT1 or ACOT6
   Evidence: PMID 10092594, 9153233, 16103133, 16940157, 16103133, 16940157, 10578051, 16103133, 16940157, 16103133, 16940157, 16103133, 16940157, 16940157 Closed in the default model.

24. MAR00290, EC 3.1.2.2
   (13Z)-eicosenoyl-CoA + H2O -> (13Z)-eicosenoic acid + CoA + H+  (cytosol)
   Genes: ACOT7 or ACOT2 or BAAT or ACOT4 or ACOT1 or ACOT6 Closed in the default model.

25. MAR00294, EC 3.1.2.2
   (11Z)-eicosenoyl-CoA + H2O -> cis-gondoic acid + CoA + H+  (cytosol)
   Genes: ACOT7 or ACOT2 or BAAT or ACOT4 or ACOT1 or ACOT6 Closed in the default model.

26. MAR00298, EC 3.1.2.2
   9-eicosenoyl-CoA + H2O -> 9-eicosenoic acid + CoA + H+  (cytosol)
   Genes: ACOT7 or ACOT2 or BAAT or ACOT4 or ACOT1 or ACOT6 Closed in the default model.

27. MAR00302, EC 3.1.2.2
   (8Z,11Z)-eicosadienoyl-CoA + H2O -> 8,11-eicosadienoic acid + CoA + H+  (cytosol)
   Genes: ACOT7 or ACOT2 or BAAT or ACOT4 or ACOT1 or ACOT6 Closed in the default model.

28. MAR00306, EC 3.1.2.2
   (5Z,8Z,11Z)-eicosatrienoyl-CoA + H2O -> CoA + H+ + mead acid  (cytosol)
   Genes: ACOT7 or ACOT2 or BAAT or ACOT4 or ACOT1 or ACOT6 Closed in the default model.

29. MAR00310, EC 3.1.2.2
   H2O + heneicosanoyl-CoA -> CoA + H+ + henicosanoic acid  (cytosol)
   Genes: ACOT7 or ACOT2 or BAAT or ACOT4 or ACOT1 or ACOT6 Closed in the default model.

30. MAR00314, EC 3.1.2.2
   docosanoyl-CoA + H2O -> behenic acid + CoA + H+  (cytosol)
   Genes: ACOT7 or ACOT2 or BAAT or ACOT4 or ACOT1 or ACOT6
   Evidence: PMID 10092594, 9153233, 16103133, 16940157, 16103133, 16940157, 10578051, 16103133, 16940157, 16103133, 16940157, 16103133, 16940157, 16940157 Closed in the default model.

31. MAR00320, EC 3.1.2.2
   (13Z)-docosenoyl-CoA + H2O -> cis-erucic acid + CoA + H+  (cytosol)
   Genes: ACOT7 or ACOT2 or BAAT or ACOT4 or ACOT1 or ACOT6 Closed in the default model.

32. MAR00324, EC 3.1.2.2
   (11Z)-docosenoyl-CoA + H2O -> cis-cetoleic acid + CoA + H+  (cytosol)
   Genes: ACOT7 or ACOT2 or BAAT or ACOT4 or ACOT1 or ACOT6 Closed in the default model.

33. MAR00328, EC 3.1.2.2
   H2O + tricosanoyl-CoA -> CoA + H+ + tricosanoic acid  (cytosol)
   Genes: ACOT7 or ACOT2 or BAAT or ACOT4 or ACOT1 or ACOT6 Closed in the default model.

34. MAR00332, EC 3.1.2.2
   H2O + tetracosanoyl-CoA -> CoA + H+ + lignocerate  (cytosol)
   Genes: ACOT7 or ACOT2 or BAAT or ACOT4 or ACOT1 or ACOT6
   Evidence: PMID 10092594, 9153233, 16103133, 16940157, 16103133, 16940157, 10578051, 16103133, 16940157, 16103133, 16940157, 16103133, 16940157, 16940157 Closed in the default model.

35. MAR00338, EC 3.1.2.2
   (15Z)-tetracosenoyl-CoA + H2O -> CoA + H+ + nervonic acid  (cytosol)
   Genes: ACOT7 or ACOT2 or BAAT or ACOT4 or ACOT1 or ACOT6 Closed in the default model.

36. MAR00342, EC 3.1.2.2
   H2O + hexacosanoyl-CoA -> cerotic acid + CoA + H+  (cytosol)
   Genes: ACOT7 or ACOT2 or BAAT or ACOT4 or ACOT1 or ACOT6 Closed in the default model.

37. MAR00346, EC 3.1.2.2
   H2O + hexacosenoyl-CoA -> CoA + H+ + ximenic acid  (cytosol)
   Genes: ACOT7 or ACOT2 or BAAT or ACOT4 or ACOT1 or ACOT6 Closed in the default model.

38. MAR00350, EC 3.1.2.2
   H2O + linolenoyl-CoA -> CoA + H+ + linolenate  (cytosol)
   Genes: ACOT7 or ACOT2 or BAAT or ACOT4 or ACOT1 or ACOT6 Closed in the default model.

39. MAR00354, EC 3.1.2.2
   (6Z,9Z,12Z,15Z)-octadecatetraenoyl-CoA + H2O -> CoA + H+ + stearidonic acid  (cytosol)
   Genes: ACOT7 or ACOT2 or BAAT or ACOT4 or ACOT1 or ACOT6 Closed in the default model.

40. MAR00358, EC 3.1.2.2
   (8Z,11Z,14Z,17Z)-eicosatetraenoyl-CoA + H2O -> CoA + H+ + omega-3-arachidonic acid  (cytosol)
   Genes: ACOT7 or ACOT2 or BAAT or ACOT4 or ACOT1 or ACOT6 Closed in the default model.

41. MAR00362, EC 3.1.2.2
   (5Z,8Z,11Z,14Z,17Z)-eicosapentaenoyl-CoA + H2O -> CoA + EPA + H+  (cytosol)
   Genes: ACOT7 or ACOT2 or BAAT or ACOT4 or ACOT1 or ACOT6 Closed in the default model.

42. MAR00366, EC 3.1.2.2
   (7Z,10Z,13Z,16Z,19Z)-docosapentaenoyl-CoA + H2O -> CoA + DPA + H+  (cytosol)
   Genes: ACOT7 or ACOT2 or BAAT or ACOT4 or ACOT1 or ACOT6 Closed in the default model.

43. MAR00370, EC 3.1.2.2
   (9Z,12Z,15Z,18Z,21Z)-tetracosapentaenoyl-CoA + H2O -> (9Z,12Z,15Z,18Z,21Z)-TPA + CoA + H+  (cytosol)
   Genes: ACOT7 or ACOT2 or BAAT or ACOT4 or ACOT1 or ACOT6 Closed in the default model.

44. MAR00374, EC 3.1.2.2
   (6Z,9Z,12Z,15Z,18Z,21Z)-tetracosahexaenoyl-CoA + H2O -> (6Z,9Z,12Z,15Z,18Z,21Z)-THA + CoA + H+  (cytosol)
   Genes: ACOT7 or ACOT2 or BAAT or ACOT4 or ACOT1 or ACOT6 Closed in the default model.

45. MAR00378, EC 3.1.2.2
   (4Z,7Z,10Z,13Z,16Z,19Z)-docosahexaenoyl-CoA + H2O -> CoA + DHA + H+  (cytosol)
   Genes: ACOT7 or ACOT2 or BAAT or ACOT4 or ACOT1 or ACOT6 Closed in the default model.

46. MAR00382, EC 3.1.2.2
   (11Z,14Z,17Z)-eicosatrienoyl-CoA + H2O -> (11Z,14Z,17Z)-eicosatrienoic acid + CoA + H+  (cytosol)
   Genes: ACOT7 or ACOT2 or BAAT or ACOT4 or ACOT1 or ACOT6 Closed in the default model.

47. MAR00386, EC 3.1.2.2
   13,16,19-docosatrienoyl-CoA + H2O -> 13,16,19-docosatrienoic acid + CoA + H+  (cytosol)
   Genes: ACOT7 or ACOT2 or BAAT or ACOT4 or ACOT1 or ACOT6 Closed in the default model.

48. MAR00390, EC 3.1.2.2
   10,13,16,19-docosatetraenoyl-CoA + H2O -> 10,13,16,19-docosatetraenoic acid + CoA + H+  (cytosol)
   Genes: ACOT7 or ACOT2 or BAAT or ACOT4 or ACOT1 or ACOT6 Closed in the default model.

49. MAR00394, EC 3.1.2.2
   12,15,18,21-tetracosatetraenoyl-CoA + H2O -> 12,15,18,21-tetracosatetraenoic acid + CoA + H+  (cytosol)
   Genes: ACOT7 or ACOT2 or BAAT or ACOT4 or ACOT1 or ACOT6 Closed in the default model.

50. MAR00398, EC 3.1.2.2
   H2O + linoleoyl-CoA -> CoA + H+ + linoleate  (cytosol)
   Genes: ACOT7 or ACOT2 or BAAT or ACOT4 or ACOT1 or ACOT6 Closed in the default model.

51. MAR00402, EC 3.1.2.2
   gamma-linolenoyl-CoA + H2O -> CoA + gamma-linolenate + H+  (cytosol)
   Genes: ACOT7 or ACOT2 or BAAT or ACOT4 or ACOT1 or ACOT6 Closed in the default model.

52. MAR00406, EC 3.1.2.2
   dihomo-gamma-linolenoyl-CoA + H2O -> CoA + dihomo-gamma-linolenate + H+  (cytosol)
   Genes: ACOT7 or ACOT2 or BAAT or ACOT4 or ACOT1 or ACOT6 Closed in the default model.

53. MAR00410, EC 3.1.2.2
   arachidonyl-CoA + H2O -> arachidonate + CoA + H+  (cytosol)
   Genes: ACOT7 or ACOT2 or BAAT or ACOT4 or ACOT1 or ACOT6 Closed in the default model.

54. MAR00414, EC 3.1.2.2
   (7Z,10Z,13Z,16Z)-docosatetraenoyl-CoA + H2O -> adrenic acid + CoA + H+  (cytosol)
   Genes: ACOT7 or ACOT2 or BAAT or ACOT4 or ACOT1 or ACOT6 Closed in the default model.

55. MAR00418, EC 3.1.2.2
   (9Z,12Z,15Z,18Z)-tetracosatetraenoyl-CoA + H2O -> (9Z,12Z,15Z,18Z)-TTA + CoA + H+  (cytosol)
   Genes: ACOT7 or ACOT2 or BAAT or ACOT4 or ACOT1 or ACOT6 Closed in the default model.

56. MAR00422, EC 3.1.2.2
   (6Z,9Z,12Z,15Z,18Z)-tetracosapentaenoyl-CoA + H2O -> (6Z,9Z,12Z,15Z,18Z)-TPA + CoA + H+  (cytosol)
   Genes: ACOT7 or ACOT2 or BAAT or ACOT4 or ACOT1 or ACOT6 Closed in the default model.

57. MAR00426, EC 3.1.2.2
   (4Z,7Z,10Z,13Z,16Z)-docosapentaenoyl-CoA + H2O -> (4Z,7Z,10Z,13Z,16Z)-DPA + CoA + H+  (cytosol)
   Genes: ACOT7 or ACOT2 or BAAT or ACOT4 or ACOT1 or ACOT6 Closed in the default model.

58. MAR00430, EC 3.1.2.2
   (11Z,14Z)-eicosadienoyl-CoA + H2O -> (11Z,14Z)-eicosadienoic acid + CoA + H+  (cytosol)
   Genes: ACOT7 or ACOT2 or BAAT or ACOT4 or ACOT1 or ACOT6 Closed in the default model.

59. MAR00434, EC 3.1.2.2
   (13Z,16Z)-docosadienoyl-CoA + H2O -> (13Z,16Z)-docosadienoic acid + CoA + H+  (cytosol)
   Genes: ACOT7 or ACOT2 or BAAT or ACOT4 or ACOT1 or ACOT6 Closed in the default model.

60. MAR00438, EC 3.1.2.2
   10,13,16-docosatrienoyl-CoA + H2O -> 10,13,16-docosatriynoic acid + CoA + H+  (cytosol)
   Genes: ACOT7 or ACOT2 or BAAT or ACOT4 or ACOT1 or ACOT6 Closed in the default model.

61. MAR03475, EC 3.1.2.27
   acetyl-CoA + H2O -> acetate + CoA + H+  (peroxisome)
   Genes: ACOT8
   Evidence: PMID 10092594, 16756494 Closed in the default model.

62. MAR03477
   formyl-CoA + H2O -> CoA + formate + H+  (cytosol)
   Evidence: PMID 9166898

Genes: ACOT7, ACOT2, ACOT9, BAAT, ACOT4, ACOT1, ACOT6, ACOT8